Peptidoglycan biosynthesis in an organism or community that the file does not name
Subsystem of TBhypo3463 (celawson87/reverseEcology), a genome-scale metabolic model of an organism or community that the file does not name. It holds 5 reactions and 4 genes.
The model file names no subsystems; reactions are grouped by the subsystem or pathway that their identifiers have in BiGG, VMH, KEGG or MetaCyc, so a group may be only a fragment of its pathway.

1. UDPMurAc(oyl-L-Ala-D-gamma-Glu-L-Lys-D-Ala-D-Ala):undecaprenyl-, EC 2.7.8.13
   Undecaprenylphosphate + UDP-N-acetylmuramoyl-L-alanyl-D-glutamyl-6-carboxy-L-lysyl-D-alanyl- D-alanine ⇌ UMP + Undecaprenyl-diphospho-N-acetylmuramoyl-L-alanyl-D-glutamyl-meso-2-6-diaminopimeloyl-D-alanyl-D-alanine  (cytosol)
   Genes: TBhypo3463_CDS_1400

2. UDPMurAc(oyl-L-Ala-D-gamma-Glu-L-Lys-D-Ala-D-Ala):undecaprenyl-, EC 2.7.8.13
   Undecaprenylphosphate + UDPMurAc(oyl-L-Ala-D-gamma-Glu-L-Lys-D-Ala-D-Ala) ⇌ UMP + MurAc(oyl-L-Ala-D-gamma-Glu-L-Lys-D-Ala-D-Ala)-diphospho- undecaprenol  (cytosol)
   Genes: TBhypo3463_CDS_1400

3. UDP-N-acetylglucosamine-N-acetylmuramyl-(pentapeptide)pyrophosphoryl-undecaprenol N-acetylglucosamine transferase, EC 2.4.1.227
   UDP-N-acetylglucosamine + MurAc(oyl-L-Ala-D-gamma-Glu-L-Lys-D-Ala-D-Ala)-diphospho- undecaprenol ⇌ UDP + Undecaprenyl-diphospho-N-acetylmuramoyl-(N-acetylglucosamine)-L-alanyl-gamma-D-glutamyl-L-lysyl-D-alanyl-D-alanine  (cytosol)
   Genes: TBhypo3463_CDS_2273 or TBhypo3463_CDS_1403

4. Undecaprenyl-diphospho-N-acetylmuramoyl-(N-acetylglucosamine)-, EC 6.3.5.-
   ATP + NH3 + Undecaprenyl-diphospho-N-acetylmuramoyl-(N-acetylglucosamine)-L-alanyl-gamma-D-glutamyl-L-lysyl-D-alanyl-D-alanine → ADP + Phosphate + H+ + Undecaprenyl-diphospho-N-acetylmuramoyl-(N-acetylglucosamine)-L-alanyl-D-isoglutaminyl-L-lysyl-D-alanyl-D-alanine  (cytosol)
   Genes: TBhypo3463_CDS_2389

5. UDP-N-acetylglucosamine-N-acetylmuramyl-(pentapeptide)pyrophosphoryl-undecaprenol N-acetylglucosamine transferase, EC 2.4.1.227
   UDP-N-acetylglucosamine + Undecaprenyl-diphospho-N-acetylmuramoyl-L-alanyl-D-glutamyl-meso-2-6-diaminopimeloyl-D-alanyl-D-alanine ⇌ UDP + Undecaprenyl-diphospho-N-acetylmuramoyl--N-acetylglucosamine-L-ala-D-glu-meso-2-6-diaminopimeloyl-D-ala-D-ala  (cytosol)
   Genes: TBhypo3463_CDS_2273 or TBhypo3463_CDS_1403